A KEGG organism pathway
Organism: Coxiella burnetii CbuK_Q154 (Prokaryotes > Bacteria > other Gammaproteobacteria > Coxiella)
The steps and any description are KEGG's general ones. This genome's genes are matched to them by orthology.

Interactions and regulation (reference wiring, genes placed by orthology)
Key: -> activation, -| inhibition, => induced expression, =| repressed expression, --- binding, -+- dissociation, ..> indirect effect, -/- lost interaction, ... state change.
Orthophosphate is linked to phoR (relation type not given)
phoR -> phoB (phosphorylation)
L-Noradrenaline/L-Adrenaline -> qseC
qseC -> qseB (phosphorylation)
Ubiquinone/Menaquinone/2-Demethylmenaquinone -| CbuK_0658 [arcB]/CbuK_1622 [arcB]
L-Noradrenaline/L-Adrenaline is linked to qseC (relation type not given)

Genes
phoR (CbuK_0557): phosphate regulon sensor protein [K07636; EC 2.7.13.3]
phoB (CbuK_0558): phosphate regulon transcriptional regulatory protein [K07657]
htrA (CbuK_0614): endopeptidase [K04771; EC 3.4.21.107]
CbuK_0803: acriflavin resistance periplasmic protein [K07799]
qseC (CbuK_1088): sensor protein [K07645; EC 2.7.13.3]
qseB (CbuK_1087): transcriptional regulatory protein [K07666]
CbuK_0658: two component system histidine kinase [K07648; EC 2.7.13.3]
CbuK_1622: two component system histidine kinase [K07648; EC 2.7.13.3]
CbuK_0001: chromosomal replication initiator protein [K02313]
sfcA (CbuK_0691): NAD-dependent malic enzyme [K00027; EC 1.1.1.38]
CbuK_0650: response regulator [K07689]
CbuK_0794: response regulator [K07689]
CbuK_0884: response regulator [K07689]
CbuK_1542: response regulator [K07689]
csrA2.1 (CbuK_0212): carbon storage regulator [K03563]
csrA2.2 (CbuK_0788): carbon storage regulator [K03563]
glnA (CbuK_1353): glutamine synthetase [K01915; EC 6.3.1.2]
CbuK_0865: acetyl-CoA acetyltransferase [K00626; EC 2.3.1.9]
CbuK_1263: 3-ketoacyl-CoA thiolase [K00626; EC 2.3.1.9]
pilA (CbuK_1896): type 4 major prepilin protein [K02650]
cydA1.2 (CbuK_0873): cytochrome d ubiquinol oxidase subunit I [K00425; EC 7.1.1.7]
cybB1.1 (CbuK_0409): cytochrome d ubiquinol oxidase subunit II [K00426; EC 7.1.1.7]
cybB1.2 (CbuK_0872): cytochrome d ubiquinol oxidase subunit II [K00426; EC 7.1.1.7]
CbuK_0871: YbgT protein [K00424; EC 7.1.1.7]
CbuK_0107: type I secretion outer membrane protein [K12340]
CbuK_2000: type I secretion outer membrane protein [K12340]

The pathway described above: Two-component system - Coxiella burnetii CbuK_Q154
KEGG pathway cbc02020
Class: Environmental Information Processing > Signal transduction

Two-component signal transduction systems enable bacteria to sense, respond, and adapt to changes in their environment or in their intracellular state. Each two-component system consists of a sensor protein-histidine kinase (HK) and a response regulator (RR). In the prototypical two-component pathway, the sensor HK phosphorylates its own conserved His residue in response to a signal(s) in the environment. Subsequently, the phosphoryl group of HK is transferred onto a specific Asp residue on the RR. The activated RR can then effect changes in cellular physiology, often by regulating gene expression. Two-component pathways thus often enable cells to sense and respond to stimuli by inducing changes in transcription.
